Pyrimidine metabolism in Roseburia intestinalis M50/1
Subsystem of Path2Models BMID000000142617, a genome-scale metabolic model of Roseburia intestinalis M50/1. It holds 58 reactions and 39 genes.
The model assigns no subsystems; reactions are grouped by the KEGG pathway of their KEGG reaction, so a group may be only a fragment of its pathway. Arrows are two-way because the pipeline did not curate directions.

reaction | equation | compartment | EC | gene rule | PMID
ATP:UMP phosphotransferase | UDP + ADP ⇌ ATP + UMP(2-) | intracellular | 2.7.4.14, 2.7.4.22, 2.7.4.25, 2.7.4.4 | ROI_21360 or ROI_21940 | -
UMP:diphosphate phospho-alpha-D-ribosyltransferase | uracil + 5-phosphoribosyl diphosphate ⇌ diphosphate(3-) + UMP(2-) | intracellular | 2.4.2.9 | ROI_34060 | -
Orotidine-5'-phosphate:diphosphate phospho-alpha-D-ribosyl-transferase | orotate + 5-phosphoribosyl diphosphate ⇌ diphosphate(3-) + orotidine 5'-phosphate(3-) | intracellular | 2.4.2.10 | ROI_08780 | -
orotidine-5'-phosphate carboxy-lyase (UMP-forming) | H(+) + orotidine 5'-phosphate(3-) ⇌ CO(2) + UMP(2-) | intracellular | 4.1.1.23 | ROI_13830 | -
ATP:uridine 5'-phosphotransferase | H(+) + ADP + UMP(2-) ⇌ uridine + ATP | intracellular | 2.7.1.48 | ROI_24930 or ROI_28250 | -
UTP:uridine 5'-phosphotransferase | 2 H(+) + UDP + UMP(2-) ⇌ UTP (3-) + uridine | intracellular | 2.7.1.48 | ROI_24930 or ROI_28250 | -
GTP:uridine 5'-phosphotransferase | H(+) + uridine + GTP ⇌ H(+) + GDP(2-) + UMP(2-) | intracellular | 2.7.1.48 | ROI_24930 or ROI_28250 | -
GTP:cytidine 5'-phosphotransferase | H(+) + cytidine + GTP ⇌ H(+) + GDP(2-) + CMP | intracellular | 2.7.1.-, 2.7.1.48 | ROI_24930 or ROI_28250 | -
ITP:uridine 5'-phosphotransferase | 2 H(+) + UMP(2-) + IDP ⇌ uridine + ITP(3-) | intracellular | 2.7.1.48 | ROI_24930 or ROI_28250 | -
ITP:cytidine 5'-phosphotransferase | 2 H(+) + CMP + IDP ⇌ cytidine + ITP(3-) | intracellular | 2.7.1.48 | ROI_24930 or ROI_28250 | -
ATP:cytidine 5'-phosphotransferase | H(+) + CMP + ADP ⇌ ATP + cytidine | intracellular | 2.7.1.-, 2.7.1.48, 2.7.1.76 | ROI_24930 or ROI_28250 | -
UTP:cytidine 5'-phosphotransferase | 2 H(+) + UDP + CMP ⇌ UTP (3-) + cytidine | intracellular | 2.7.1.48 | ROI_24930 or ROI_28250 | -
dATP:cytidine 5'-phosphotransferase | H(+) + CMP + dADP ⇌ dATP + cytidine | intracellular | 2.7.1.48 | ROI_24930 or ROI_28250 | -
dGTP:cytidine 5'-phosphotransferase | 2 H(+) + CMP + dGDP ⇌ cytidine + dGTP(3-) | intracellular | 2.7.1.48 | ROI_24930 or ROI_28250 | -
dTTP:cytidine 5'-phosphotransferase | 2 H(+) + dTDP + CMP ⇌ cytidine + dTTP(3-) | intracellular | 2.7.1.48 | ROI_24930 or ROI_28250 | -
dCTP:cytidine 5'-phosphotransferase | 2 H(+) + CMP + dCDP ⇌ cytidine + dCTP(3-) | intracellular | 2.7.1.48 | ROI_24930 or ROI_28250 | -
dUTP:cytidine 5'-phosphotransferase | 2 H(+) + CMP + dUDP ⇌ cytidine + dUTP(3-) | intracellular | 2.7.1.48 | ROI_24930 or ROI_28250 | -
Cytidine-5'-monophosphate phosphohydrolase | H2O + CMP ⇌ cytidine + phosphate | intracellular | 3.1.3.1, 3.1.3.2, 3.1.3.5 | ROI_34400 | -
Cytidine aminohydrolase | H(+) + H2O + cytidine ⇌ NH4(+) + uridine | intracellular | 3.5.4.5 | ROI_22190 | -
UTP:ammonia ligase (ADP-forming) | 2 H(+) + CTP(3-) + ADP + phosphate ⇌ UTP (3-) + NH4(+) + ATP | intracellular | 6.3.4.2 | ROI_29970 | -
dCMP aminohydrolase | H(+) + H2O + dCMP(2-) ⇌ NH4(+) + dUMP | intracellular | 3.5.4.12, 3.5.4.14 | ROI_34070 | -
5,10-methylenetetrahydrofolate,NADPH:dUMP C-methyltransferase | H(+) + (6R)-5,10-methylenetetrahydrofolate + dUMP + NADPH ⇌ dTMP + NADP(+) + (6S)-5,6,7,8-tetrahydrofolate | intracellular | 2.1.1.148 | ROI_22860 | -
Thymidylate 5'-phosphohydrolase | H2O + dTMP ⇌ thymidine + phosphate | intracellular | 3.1.3.35, 3.1.3.5 | ROI_34400 | -
NADPH:oxidized-thioredoxin oxidoreductase | H(+) + thioredoxin disulfide + NADPH ⇌ thioredoxin + NADP(+) | intracellular | 1.6.4.5, 1.8.1.9 | ROI_03410 | -
2'-Deoxyuridine 5'-triphosphate:oxydized-thioredoxin 2'-oxidoreductase | thioredoxin disulfide + H2O + dUTP(3-) ⇌ UTP (3-) + thioredoxin | intracellular | 1.17.4.2 | ROI_28460 | -
2'-Deoxyuridine 5'-triphosphate:oxydized-thioredoxin 2'-oxidoreductase | thioredoxin + CTP(3-) ⇌ thioredoxin disulfide + H2O + dCTP(3-) | intracellular | 1.17.4.2 | ROI_28460 | -
dCTP:uridine 5'-phosphotransferase | 2 H(+) + dCDP + UMP(2-) ⇌ uridine + dCTP(3-) | intracellular | 2.7.1.48 | ROI_24930 or ROI_28250 | -
Deoxycytidine triphosphate:DNA deoxynucleotidyltransferase (DNA-directed) | diphosphate(3-) + DNA ⇌ dCTP(3-) + DNA | intracellular | 2.7.7.7 | ROI_10370 or ROI_16210 or ROI_18010 or ROI_21430 or ROI_21440 or ROI_32470 or ROI_33470 or ROI_37070 or ROI_40980 | -
deoxythymidine triphosphate:DNA deoxynucleotidyltransferase (DNA-directed) | diphosphate(3-) + DNA ⇌ dTTP(3-) + DNA | intracellular | 2.7.7.7 | ROI_10370 or ROI_16210 or ROI_18010 or ROI_21430 or ROI_21440 or ROI_32470 or ROI_33470 or ROI_37070 or ROI_40980 | -
dTTP:uridine 5'-phosphotransferase | 2 H(+) + dTDP + UMP(2-) ⇌ uridine + dTTP(3-) | intracellular | 2.7.1.48 | ROI_24930 or ROI_28250 | -
dATP:uridine 5'-phosphotransferase | H(+) + dADP + UMP(2-) ⇌ dATP + uridine | intracellular | 2.7.1.48 | ROI_24930 or ROI_28250 | -
dGTP:uridine 5'-phosphotransferase | 2 H(+) + dGDP + UMP(2-) ⇌ uridine + dGTP(3-) | intracellular | 2.7.1.48 | ROI_24930 or ROI_28250 | -
dUTP:uridine 5'-phosphotransferase | 2 H(+) + dUDP + UMP(2-) ⇌ uridine + dUTP(3-) | intracellular | 2.7.1.48 | ROI_24930 or ROI_28250 | -
dUTP nucleotidohydrolase | H2O + dUTP(3-) ⇌ H(+) + diphosphate(3-) + dUMP | intracellular | 3.6.1.19, 3.6.1.23 | ROI_11260 or ROI_07680 | -
UTP:RNA uridylyltransferase | diphosphate(3-) + A 3'-phosphopolynucleotide ⇌ UTP (3-) + A 3'-phosphopolynucleotide | intracellular | 2.7.7.48, 2.7.7.52, 2.7.7.6 | ROI_13660 or ROI_13670 or ROI_23580 | -
polyribonucleotide:phosphate uridylyltransferase | UDP + A 3'-phosphopolynucleotide ⇌ A 3'-phosphopolynucleotide + phosphate | intracellular | 2.7.7.8 | ROI_21750 | -
CTP:RNA cytidylyltransferase (DNA-directed) | A 3'-phosphopolynucleotide + CTP(3-) ⇌ diphosphate(3-) + A 3'-phosphopolynucleotide | intracellular | 2.7.7.48, 2.7.7.6 | ROI_13660 or ROI_13670 or ROI_23580 | -
polyribonucleotide:phosphate cytidylyltransferase | CDP + A 3'-phosphopolynucleotide ⇌ A 3'-phosphopolynucleotide + phosphate | intracellular | 2.7.7.8 | ROI_21750 | -
Uridine triphosphate pyrophosphohydrolase | H(+) + diphosphate(3-) + UMP(2-) ⇌ UTP (3-) + H2O | intracellular | 3.1.3.31, 3.1.4.1, 3.6.1.19, 3.6.1.23, 3.6.1.8, 3.6.1.9 | ROI_07680 | -
UTP:L-glutamine amido-ligase (ADP-forming) | 2 H(+) + CTP(3-) + ADP + L-glutamate + phosphate ⇌ UTP (3-) + H2O + ATP + L-glutamine zwitterion | intracellular | 6.3.4.2 | ROI_29970 | -
hydrogen-carbonate:L-glutamine amido-ligase (ADP-forming, carbamate-phosphorylating) | H2O + 2 ATP + L-glutamine zwitterion + bicarbonate ⇌ 2 H(+) + carbamoyl phosphate(2-) + 2 ADP + L-glutamate + phosphate | intracellular | 6.3.5.5 | ROI_30600 or ROI_30610 | -
carbamoyl-phosphate:L-aspartate carbamoyltransferase | H(+) + N-carbamoyl-L-aspartate(2-) + phosphate ⇌ carbamoyl phosphate(2-) + L-aspartate(1-) | intracellular | 2.1.3.2 | ROI_28180 or ROI_28190 | -
Uridine 5'-monophosphate phosphohydrolase | H2O + UMP(2-) ⇌ uridine + phosphate | intracellular | 3.1.3.1, 3.1.3.2, 3.1.3.25, 3.1.3.31, 3.1.3.5, 3.1.4.16 | ROI_34400 | -
Deoxycytidine aminohydrolase | H(+) + H2O + 2'-deoxycytidine ⇌ NH4(+) + 2'-deoxyuridine | intracellular | 3.5.4.14, 3.5.4.5 | ROI_22190 | -
deoxyuridine:orthophosphate 2-deoxy-D-ribosyltransferase | 2'-deoxyuridine + phosphate ⇌ uracil + 2-deoxy-alpha-D-ribose 1-phosphate(2-) | intracellular | 2.4.2.1, 2.4.2.2, 2.4.2.23, 2.4.2.4 | ROI_26660 | -
Cytidine:orthophosphate alpha-D-ribosyltransferase | cytidine + phosphate ⇌ alpha-D-ribose 1-phosphate(2-) + cytosine | intracellular | 2.4.2.2 | ROI_22730 | -
Cytidine ribohydrolase | H2O + cytidine ⇌ beta-D-ribose + cytosine | intracellular | 3.2.2.1, 3.2.2.3, 3.2.2.8 | ROI_22730 | -
(S)-dihydroorotate:fumarate oxidoreductase | orotate + succinate(2-) ⇌ (S)-dihydroorotate + fumarate(2-) | intracellular | 1.3.98.1 | ROI_09130 | -
(S)-dihydroorotate amidohydrolase | H2O + (S)-dihydroorotate ⇌ H(+) + N-carbamoyl-L-aspartate(2-) | intracellular | 3.5.2.3 | ROI_09110 | -
(S)-dihydroorotate:quinone oxidoreductase | orotate + a quinol ⇌ a quinone + (S)-dihydroorotate | intracellular | 1.3.5.2 | ROI_09130 | -
(S)-dihydroorotate:NAD+ oxidoreductase | H(+) + NADH(2-) + orotate ⇌ (S)-dihydroorotate + NAD(+) | intracellular | 1.3.1.14, 1.3.3.2, 1.3.99.11 | ROI_09130 | -
ATP:CMP phosphotransferase | CDP + ADP ⇌ ATP + CMP | intracellular | 2.7.4.14, 2.7.4.25, 2.7.4.3 | ROI_21940 | -
ATP:dCMP phosphotransferase | dCDP + ADP ⇌ dCMP(2-) + ATP | intracellular | 2.7.4.14, 2.7.4.25, 2.7.4.- | ROI_21940 | -
2'-Deoxycytidine 5'-monophosphate phosphohydrolase | H2O + dCMP(2-) ⇌ 2'-deoxycytidine + phosphate | intracellular | 3.1.3.-, 3.1.3.5 | ROI_34400 | -
dCDP nucleotidohydrolase | H2O + dCDP ⇌ H(+) + dCMP(2-) + phosphate | intracellular | 3.6.1.12, 3.6.1.15, 3.6.1.19, 3.6.1.6, 3.6.1.9 | ROI_21940 | -
ATP:pseudouridine 5'-phosphotransferase | H(+) + pseudouridine 5'-phosphate(2-) + ADP ⇌ ATP + pseudouridine | intracellular | 2.7.1.83 | ROI_03840 | -
2',3'-Cyclic UMP 3'-nucleotidohydrolase | H2O + 2',3'-cyclic UMP ⇌ H(+) + 3'-UMP | intracellular | 3.1.4.16 | ROI_34460 | -
2',3'-Cyclic CMP 3'-nucleotidohydrolase | H2O + 2',3'-cyclic CMP ⇌ H(+) + 3'-CMP | intracellular | 3.1.4.16 | ROI_34460 | -

Genes: ROI_21360, ROI_21940, ROI_22860, ROI_30600, ROI_30610, ROI_28180, ROI_28190, ROI_09110, ROI_09130, ROI_08780, ROI_21750, ROI_13660, ROI_13670, ROI_23580, ROI_29970, ROI_34060, ROI_24930, ROI_28250, ROI_34400, ROI_22190, ROI_22730, ROI_03410, ROI_28460, ROI_10370, ROI_16210, ROI_18010, ROI_21430, ROI_21440, ROI_32470, ROI_33470, ROI_37070, ROI_40980, ROI_34070, ROI_11260, ROI_07680, ROI_26660, ROI_03840, ROI_13830, ROI_34460